Porphyrin and chlorophyll metabolism in Saccharomyces cerevisiae S288C
Subsystem of The Consensus Genome-Scale Metabolic Model of Yeast (hongzhonglu/digital_cell_course), a genome-scale metabolic model of Saccharomyces cerevisiae S288C. It holds 12 reactions and 20 genes.

- H+ + L-glycine + succinyl-CoA => 5-aminolevulinate + carbon dioxide + coenzyme A in the mitochondrion. 5-aminolevulinate synthase (EC 2.3.1.37), encoded by HEM1 [YDR232W].
- 2 5-aminolevulinate => H+ + 2 H2O + porphobilinogen in the cytoplasm. porphobilinogen synthase (EC 4.2.1.24), encoded by HEM2 [YGL040C].
- H2O + 4 porphobilinogen => 4 ammonium + preuroporphyrinogen in the cytoplasm. hydroxymethylbilane synthase (EC 2.5.1.61), encoded by HEM3 [YDL205C].
- preuroporphyrinogen => H2O + uroporphyrinogen III in the cytoplasm. uroporphyrinogen-III synthase (EC 4.2.1.75), encoded by HEM4 [YOR278W].
- 4 H+ + uroporphyrinogen III => 4 carbon dioxide + coproporphyrinogen III in the cytoplasm. uroporphyrinogen decarboxylase (uroporphyrinogen III) (EC 4.1.1.37), encoded by HEM12 [YDR047W].
- coproporphyrinogen III + 2 H+ + oxygen => 2 carbon dioxide + 2 H2O + protoporphyrinogen in the cytoplasm. coproporphyrinogen oxidase (O2 required) (EC 1.3.3.3), encoded by HEM13 [YDR044W].
- 3 oxygen + 2 protoporphyrinogen => 6 H2O + 2 protoporphyrin in the mitochondrion. protoporphyrinogen oxidase (EC 1.3.3.4), encoded by HEM14 [YER014W].
- iron(2+) + protoporphyrin => ferroheme b + 2 H+ in the mitochondrion. ferrochelatase (EC 4.99.1.1), encoded by HEM15 [YOR176W].
- farnesyl diphosphate + ferroheme b + H2O => diphosphate + heme o in the mitochondrion. Heme O synthase (EC 2.5.1.-), encoded by COX10 [YPL172C]. PMID 11788607.
- heme o + NADH + oxygen => H2O + heme a + NAD in the mitochondrion. heme O monooxygenase (EC 1.18.1.6), encoded by COX15 [YER141W] or (ARH1 [YDR376W] and YAH1 [YPL252C]). PMID 11788607.
- NADPH [cytoplasm] + 2 iron(3+) [extracellular] <=> H+ [cytoplasm] + 2 iron(2+) [cytoplasm] + NADP(+) [cytoplasm]. Fe(II):NADP+ oxidoreductase (EC 1.16.1.7), encoded by FRE8 [YLR047C] or FRE2 [YKL220C] or FRE1 [YLR214W] or FRE4 [YNR060W] or FRE7 [YOL152W] or FRE3 [YOR381W] or FRE5 [YOR384W]. added after new annotation (PR #142)
- NADPH [cytoplasm] + 2 iron(3+) [vacuole] <=> H+ [cytoplasm] + 2 iron(2+) [cytoplasm] + NADP(+) [cytoplasm]. Fe(II):NADP+ oxidoreductase (EC 1.16.1.7), encoded by FRE6 [YLL051C]. added after new annotation (PR #142)